A KEGG organism pathway
Organism: Mycoplasmoides gallisepticum R(low) (Prokaryotes > Bacteria > Mycoplasmatota > Mycoplasmoides)
Genes are placed on KEGG's reference pathway by orthology. The organism may not use every step.

## Reaction sequence 1 (genes listed for only part of it)
Step 1: D-Fructose 6-phosphate <=> D-Mannose 6-phosphate. D-Mannose 6-phosphate <=> D-Fructose 6-phosphate (R00772, EC 5.3.1.8). Catalysed by mannose-6-phosphate isomerase: manA (MGA_0514).
Step 2: D-Mannose 6-phosphate <=> D-Mannose 1-phosphate (R01818, EC 5.4.2.8). Catalysed by phosphomannomutase: cpsG_manB (MGA_0358).
Step 3: D-Mannose 1-phosphate <=> GDP-mannose. Reaction R00885. No gene is listed for this step.

## Further reactions
  alpha-D-Glucose 6-phosphate <=> beta-D-Fructose 6-phosphate (R02740, EC 5.3.1.9). Catalysed by glucose-6-phosphate isomerase: pgi (MGA_0457).
  alpha-D-Glucose 6-phosphate <=> D-Fructose 6-phosphate (R13199, EC 5.3.1.9). Catalysed by glucose-6-phosphate isomerase: pgi.
  D-Glucose => alpha-D-Glucose 6-phosphate. Protein N(pi)-phospho-L-histidine + D-Glucose <=> Protein histidine + alpha-D-Glucose 6-phosphate (R02738, EC 2.7.1.199). Catalysed by glucose PTS system EIICBA or EIICB component: ptsG_1 (MGA_0855).

This pathway is Amino sugar and nucleotide sugar metabolism - Mycoplasmoides gallisepticum R(low).
KEGG pathway mga00520
Class: Metabolism > Glycan biosynthesis and metabolism
